A KEGG organism pathway
Organism: Pseudomonas chlororaphis subsp. aurantiaca (Prokaryotes > Bacteria > other Gammaproteobacteria > Pseudomonas)
Derived from the reference map by orthology, which does not show that the pathway is active here.

[Reactions]
* 4-Chlorocatechol => 3-Chloro-cis,cis-muconate. 4-Chlorocatechol + Oxygen <=> 3-Chloro-cis,cis-muconate (R04258, EC 1.13.11.1). Catalysed by catechol 1,2-dioxygenase: JM49_10800.
* 3-Chloro-cis,cis-muconate => Protoanemonin. 3-Chloro-cis,cis-muconate <=> Protoanemonin + Hydrochloric acid + CO2 (R05390, EC 5.5.1.1). Catalysed by muconate cycloisomerase: JM49_10790.
* Tetrachlorocatechol => Tetrachloro-cis,cis-muconate. Tetrachlorocatechol + Oxygen <=> Tetrachloro-cis,cis-muconate (R09134, EC 1.13.11.1). Catalysed by catechol 1,2-dioxygenase: JM49_10800.

Name of this pathway: Chlorocyclohexane and chlorobenzene degradation - Pseudomonas chlororaphis subsp. aurantiaca
KEGG pathway pcp00361
Class: Metabolism > Xenobiotics biodegradation and metabolism
